AGORA2 Escherichia coli KTE115: Vitamin B12 metabolism
Organism: Escherichia coli KTE115
21 reactions and 16 genes.

reaction | equation | compartment | EC | gene rule | PMID
ADCOBASr: adenosylcobinamide amidohydrolase | adenosyl-cobyric acid + 1-Aminopropan-2-ol <-> Adenosyl cobinamide + Water | cytosol | 3.5.1.90 | WP_001308626.1 | -
ADOCBIK: Adenosyl cobinamide kinase | Adenosyl cobinamide + ATP -> Adenosyl cobinamide phosphate + ADP + proton | cytosol | 2.7.1.156 | A1Y1_RS13310 or (A1Y1_RS00680 or WP_000951845.1) | -
ACBIPGT: Adenosyl cobinamide phosphate guanyltransferase | Adenosyl cobinamide phosphate + GTP + proton -> Adenosine-GDP-cobinamide + Diphosphate | cytosol | 2.7.1.156 | 1182707.3.2157_35.peg | -
ADOCBLS: Adenosylcobalamin 5-phosphate synthase | Adenosine-GDP-cobinamide + N1-(alpha-D-ribosyl)-5,6-dimethylbenzimidazole -> Adenosylcobalamin + GMP + proton | cytosol | 3.1.3.73 | 1182707.3.2156_37.peg | -
CBLAT: cob(I)alamin adenosyltransferase | ATP + Cob(I)alamin + proton <-> Adenosylcobalamin + triphosphate(5-) | cytosol | 2.5.1.17 | - | -
CBIAT: Cobinamide adenyltransferase | ATP + Cobinamide + proton <-> Adenosyl cobinamide + triphosphate(5-) | cytosol | 2.5.1.17 | A1Y1_RS20355 or A1Y1_RS17215 | -
ADOCBIK2: Adenosyl cobinamide kinase (GTP) | Adenosyl cobinamide + GTP -> Adenosyl cobinamide phosphate + GDP + proton | cytosol | 2.7.1.156 | A1Y1_RS13310 or (WP_000951845.1 or A1Y1_RS00680) | -
ADCPS1: adenosylcobinamide-phosphate synthase | adenosyl-cobyric acid + 1-Aminopropan-2-ol + ATP -> Adenosyl cobinamide + ADP + proton + hydrogenphosphate | cytosol | 6.3.1.10 | 1182707.3.1177.peg | -
ADCPS2: adenosylcobinamide-phosphate synthase | adenosyl-cobyric acid + D-1-Aminopropan-2-ol O-phosphate + ATP -> Adenosyl cobinamide phosphate + ADP + proton + hydrogenphosphate | cytosol | 6.3.1.10 | 1182707.3.1177.peg | -
CPC4MT: precorrin-4 C11-methyltransferase | S-Adenosyl-L-methionine + cobalt-precorrin 4 -> S-Adenosyl-L-homocysteine + cobalt-precorrin 5 + proton | cytosol | 2.1.1.133 | - | -
P1CM: S adenosyl L methionine precorrin 1 C methyltransferase | S-Adenosyl-L-methionine + Precorrin 1 <-> S-Adenosyl-L-homocysteine + dihydrosirohydrochlorin | cytosol | - | A1Y1_RS06375 | -
UPP3MT3: S adenosyl L methionine uroporphyrinogen III C methyltransferase | S-Adenosyl-L-methionine + Uroporphyrinogen III <-> S-Adenosyl-L-homocysteine + proton + Precorrin 1 | cytosol | - | A1Y1_RS06375 | -
SHCHD2: sirohydrochlorin dehydrogenase (NAD) | dihydrosirohydrochlorin + Nicotinamide adenine dinucleotide -> proton + Nicotinamide adenine dinucleotide - reduced + sirohydrochlorin | cytosol | 1.3.1.76, 2.1.1.107 | 1182707.3.3646_1.peg or 1182707.3.3646_1.peg | -
SHCHF: sirohydrochlorin ferrochelatase | Fe2+ + sirohydrochlorin -> 3 proton + Siroheme | cytosol | 2.1.1.107, 1.3.1.76, 4.99.1.4 | A1Y1_RS06375 | -
CPC5MT: precorrin-5 C1-methyltransferase | S-Adenosyl-L-methionine + cobalt-precorrin 5 + Water -> Acetaldehyde + S-Adenosyl-L-homocysteine + cobalt-precorrin 6 + proton | cytosol | 2.1.1.- | - | -
CPPPGO2: Oxygen Independent coproporphyrinogen-III oxidase | 2 S-Adenosyl-L-methionine + Coproporphyrinogen III -> 2 Carbon dioxide + 2 5-Deoxyadenosine + 2 L-methionine + Protoporphyrinogen IX | cytosol | 1.3.99.22 | A1Y1_RS03730 | -
PPPGO3: protoporphyrinogen oxidase (anaerobic) | 3 Fumarate + Protoporphyrinogen IX -> Protoporphyrin + 3 Succinate | cytosol | 1.3.3.4 | A1Y1_RS03805 | -
CYRDAR: cob(II)yrinic acid a,c-diamide reductase | 2 Cob(II)yrinate a,c diamide + Nicotinamide adenine dinucleotide - reduced -> 2 Cob(I)yrinate a,c diamide + proton + Nicotinamide adenine dinucleotide | cytosol | 1.16.8.1 | - | -
CYRDAAT: cob(I)yrinic acid a,c-diamide adenosyltransferase | ATP + Cob(I)yrinate a,c diamide + proton -> Adenosyl cobyrinate diamide + triphosphate(5-) | cytosol | 2.5.1.17 | 1182707.3.1339_29.peg or 1182707.3.678_31.peg | -
LTHRK: L threonine kinase | ATP + L-threonine -> ADP + proton + L-Threonine O-3-phosphate | cytosol | 2.7.1.177 | - | -
RZ5PP: alpha-ribazole 5-phosphate phosphatase | N1-(5-Phospho-alpha-D-ribosyl)-5,6-dimethylbenzimidazole + Water -> hydrogenphosphate + N1-(alpha-D-ribosyl)-5,6-dimethylbenzimidazole | cytosol | 3.1.3.- | A1Y1_RS20720 | -